Riboflavin metabolism in an organism or community that the file does not name
Subsystem of S75_minglc_871_04-11-2021 (andreas-wagner-uzh/community-assembly-2022), a genome-scale metabolic model of an organism or community that the file does not name. It holds 4 reactions.
The model file names no subsystems; reactions are grouped by the subsystem or pathway that their identifiers have in BiGG, VMH, KEGG or MetaCyc, so a group may be only a fragment of its pathway.

- O2 + 2 Quinol => 2 H2O + 2 Chinone in the cytosol. Hydroquinone:oxygen oxidoreductase, no gene assigned.
- 3 H2O + GTP => PPi + for + 25drapp in the cytosol. GTP 7,8-8,9-dihydrolase (pyrophosphate-forming), no gene assigned.
- H2O + 25drapp => NH3 + 5apru in the cytosol. 2,5-Diamino-6-hydroxy-4-(5-phosphoribosylamino)-pyrimidine, no gene assigned.
- 4r5au + db4p => 2 H2O + Phosphate + dmlz in the cytosol. 6,7-Dimethyl-8-(1-D-ribityl)lumazine:6,7-dimethyl-8-(1-D-ribityl), no gene assigned.